SRR9219863.asm1 (Gibbons-Lab/2021_microbiome_course_data): Pyrimidine catabolism
Organism: an organism or community that the file does not name
5 reactions and 5 genes.
The model file names no subsystems; reactions are grouped by the subsystem or pathway that their identifiers have in BiGG, VMH, KEGG or MetaCyc, so a group may be only a fragment of its pathway.

1. Dihydropyrimidinase (5,6-dihydrouracil) (DHPM1), EC 3.5.2.2
   5,6-dihydrouracil + H2O -> N-Carbamoyl-beta-alanine + H+  (cytosol)
   Genes: k141_1058_1 or k141_949_37
   Rhea 16121, 16122; KEGG R02269; MetaNetX MNXR97432

2. B-ureidopropionase (UPPN), EC 3.5.1.6
   N-Carbamoyl-beta-alanine + H2O + 2 H+ -> Beta-Alanine + CO2 + Ammonium  (cytosol)
   Genes: k141_962_2
   Rhea 11184, 11185; KEGG R00905; MetaNetX MNXR96347

3. Dihydropyrimidinase (dihydrothymine) (DHPM2), EC 3.5.2.2
   5,6-Dihydrothymine + H2O -> 3-Ureidoisobutyrate + H+  (cytosol)
   Genes: k141_1058_1 or k141_949_37
   Rhea 37335, 37336; MetaNetX MNXR97433

4. Dihydrouracil dehydrogenase (NADP) (DURAD), EC 1.3.1.2
   5,6-dihydrouracil + Nicotinamide adenine dinucleotide phosphate <-> H+ + Nicotinamide adenine dinucleotide phosphate - reduced + Uracil  (cytosol)
   Genes: k141_1164_98 or (k141_1079_240 and k141_1164_98)
   Rhea 18093, 18094; KEGG R00978; MetaNetX MNXR97814

5. Dihydrothymin dehydrogenase (NADP) (DURAD2), EC 1.3.1.2
   5,6-Dihydrothymine + Nicotinamide adenine dinucleotide phosphate <-> H+ + Nicotinamide adenine dinucleotide phosphate - reduced + Thymine  (cytosol)
   Genes: k141_1164_98 or (k141_1079_240 and k141_1164_98)
   MetaNetX MNXR97815